One subsystem of Path2Models BMID000000141633, a genome-scale metabolic model of Gloeobacter violaceus (strain PCC 7421): 23 reactions and 41 genes.
The model assigns no subsystems; reactions are grouped by the KEGG pathway of their KEGG reaction, so a group may be only a fragment of its pathway. Arrows are two-way because the pipeline did not curate directions.

reaction | equation | compartment | EC | gene rule | PMID
cellobiose glucohydrolase | H2O + cellobiose <-> 2 beta-D-glucose | intracellular | 3.2.1.21 | gll0417 | -
1,4-beta-D-Glucan glucohydrolase | H2O + Cellulose <-> beta-D-glucose + Cellulose | intracellular | 3.2.1.21 | gll0417 | -
sucrose alpha-glucohydrolase | sucrose + H2O <-> beta-D-fructofuranose + alpha-D-glucose | intracellular | 3.2.1.20, 3.2.1.21, 3.2.1.22, 3.2.1.26, 3.2.1.48 | gll0197 or glr1535 | -
ATP:alpha-D-glucose 6-phosphotransferase | H(+) + alpha-D-glucose 6-phosphate(2-) + ADP <-> ATP + alpha-D-glucose | intracellular | 2.7.1.1, 2.7.1.2 | gll1169 or gll3630 | -
D-Glucoside glucohydrolase | H2O + D-glucoside <-> a primary alcohol + alpha-D-glucose | intracellular | 3.2.1.21 | gll0417 | -
maltose glucohydrolase | maltose + H2O <-> 2 alpha-D-glucose | intracellular | 3.2.1.20 | gll0197 or glr1535 or gll3316 | -
alpha-D-Glucose 6-phosphate phosphohydrolase | H2O + alpha-D-glucose 6-phosphate(2-) <-> phosphate + alpha-D-glucose | intracellular | 3.1.3.9 | gll1169 or gll3630 | -
ATP:D-fructose 6-phosphotransferase | H(+) + ADP + beta-D-fructofuranose 6-phosphate(2-) <-> beta-D-fructofuranose + ATP | intracellular | 2.7.1.1, 2.7.1.4 | gll0502 | -
UDP-glucose:D-fructose 2-alpha-D-glucosyltransferase | H(+) + sucrose + UDP <-> beta-D-fructofuranose + UDP-D-glucose(2-) | intracellular | 2.4.1.13 | gvip490 | -
UDP-glucose:NAD+ 6-oxidoreductase | H2O + UDP-D-glucose(2-) + 2 NAD(+) <-> 3 H(+) + 2 NADH(2-) + UDP-alpha-D-glucuronate(3-) | intracellular | 1.1.1.22 | gll0969 or gll1798 or gll2180 or gll3719 or glr1062 or MetaCyc_GH9A_978_MONOMER or MetaCyc_GH9A_1072_MONOMER or MetaCyc_GH9A_1821_MONOMER or MetaCyc_GH9A_2206_MONOMER or MetaCyc_GH9A_3769_MONOMER | -
UDP-glucuronate 4-epimerase | UDP-alpha-D-galacturonate <-> UDP-alpha-D-glucuronate(3-) | intracellular | 5.1.3.6 | glr1068 | -
UDP-glucose:D-fructose-6-phosphate 2-alpha-D-glucosyltransferase | H(+) + sucrose 6(F)-phosphate(2-) + UDP <-> UDP-D-glucose(2-) + beta-D-fructofuranose 6-phosphate(2-) | intracellular | 2.4.1.14 | MetaCyc_GH9A_3656_MONOMER or MetaCyc_GH9A_3890_MONOMER | -
alpha-D-Glucose 6-phosphate ketol-isomerase | beta-D-fructofuranose 6-phosphate(2-) <-> alpha-D-glucose 6-phosphate(2-) | intracellular | 5.3.1.9 | gll1692 or MetaCyc_GH9A_1714_MONOMER | -
alpha-D-Glucose 1-phosphate 1,6-phosphomutase | alpha-D-glucose 6-phosphate(2-) <-> alpha-D-glucose 1-phosphate(2-) | intracellular | 5.4.2.10, 5.4.2.2, 5.4.2.5, 5.4.2.6, 5.4.2.8 | gll3983 or MetaCyc_GH9A_391_MONOMER or MetaCyc_GH9A_4033_MONOMER | -
CTP:alpha-D-glucose-1-phosphate cytidylyltransferase | H(+) + diphosphate(3-) + CDP-D-glucose(2-) <-> H(+) + CTP(3-) + alpha-D-glucose 1-phosphate(2-) | intracellular | 2.7.7.33 | gll2185 or gvip305 or MetaCyc_GH9A_2211_MONOMER or MetaCyc_GH9A_2234_MONOMER | -
ATP:alpha-D-glucose-1-phosphate adenylyltransferase | H(+) + ATP + alpha-D-glucose 1-phosphate(2-) <-> diphosphate(3-) + ADP-D-glucose | intracellular | 2.7.7.27 | gll4260 or MetaCyc_GH9A_4312_MONOMER | -
ADP-glucose:1,4-alpha-D-glucan 4-alpha-D-glucosyltransferase | linear maltodextrin + ADP <-> ADP-D-glucose + linear maltodextrin | intracellular | 2.4.1.21 | gvip125 | -
1,4-alpha-D-Glucan:1,4-alpha-D-glucan 6-alpha-D-(1,4-alpha-D-glucano)-transferase | linear maltodextrin <-> starch | intracellular | 2.4.1.18 | gll1431 or gvip192 | -
1,4-alpha-D-Glucan:orthophosphate alpha-D-glucosyltransferase | linear maltodextrin + alpha-D-glucose 1-phosphate(2-) <-> starch + phosphate | intracellular | 2.4.1.1 | gll0694 or gll3878 or glr0687 or glr0998 | -
1,4-alpha-D-Glucan:1,4-alpha-D-glucan 4-alpha-D-glycosyltransferase | maltose <-> D-glucopyranose + linear maltodextrin | intracellular | 2.4.1.25 | gll3316 or gll0197 or glr1535 | -
UTP:alpha-D-glucose-1-phosphate uridylyltransferase | H(+) + diphosphate(3-) + UDP-D-glucose(2-) <-> H(+) + UTP (3-) + alpha-D-glucose 1-phosphate(2-) | intracellular | 2.7.7.9 | - | -
beta-D-Glucose 1-phosphate 1,6-phosphomutase | beta-D-glucose 1-phosphate(2-) <-> beta-D-glucose 6-phosphate(2-) | intracellular | 5.4.2.6 | glr3176 | -
sucrose-6F-phosphate phosphohydrolase | sucrose + phosphate <-> sucrose 6(F)-phosphate(2-) + H2O | intracellular | 3.1.3.24 | MetaCyc_GH9A_3889_MONOMER | -

Subsystem: Starch and sucrose metabolism